A KEGG organism pathway
Organism: Mycobacterium tuberculosis Beijing/NITR203 (Prokaryotes > Bacteria > Actinomycetota > Mycobacterium)
The steps and any description are KEGG's general ones. This genome's genes are matched to them by orthology.

[Genes]
J112_05005: short chain dehydrogenase [K00076; EC 1.1.1.159]

Name of this pathway: Secondary bile acid biosynthesis - Mycobacterium tuberculosis Beijing/NITR203
KEGG pathway mtj00121
Class: Metabolism > Lipid metabolism
